One subsystem of C_acetobutylicum (DriesClose/Validation-PaRMMoSaHN), a genome-scale metabolic model of an organism or community that the file does not name: 4 reactions and 6 genes.

- UDP-glucose <=> UDP-galactose in the cytosol. UDPglucose 4-epimerase (EC 5.1.3.2), encoded by BCPNCO_07455 or BCPNCO_11925 or BCPNCO_15130.
- UDP-galactose <=> UDP-D-galacto-1,4-furanose in the cytosol. UDP-D-galactopyranose furanomutase (EC 5.4.99.9), encoded by BCPNCO_11130.
- UDP-N-acetylglucosamine <=> UDP-N-acetyl-D-galactosamine in the cytosol. UDP-N-acetyl-D-glucosamine 4-epimerase (EC 5.1.3.2), encoded by BCPNCO_03910 or BCPNCO_07455 or BCPNCO_11115 or BCPNCO_11925 or BCPNCO_15130.
- dTDPglucose <=> dTDP-galactose in the cytosol. dTDPglucose 4-epimerase (EC 5.1.3.2), encoded by BCPNCO_07455 or BCPNCO_11925 or BCPNCO_15130.

Genes: BCPNCO_07455, BCPNCO_11925, BCPNCO_15130, BCPNCO_03910, BCPNCO_11115, BCPNCO_11130

Subsystem: mycolyl-arabinogalactan-peptidoglycan complex biosynthesis